GCA_013304445.1 (dienerlab/2026_strain_course): S-methyl-5-thio-alpha-D-ribose 1-phosphate degradation II
Organism: an organism or community that the file does not name
3 reactions and 3 genes.

- MTTL + O-Acetyl-L-homoserine → H+ + L-Methionine + Acetate in the cytosol. O-acetyl-L-homoserine:methanethiol 3-amino-3-carboxypropyltransferase (EC 2.5.1.49), encoded by JAAITA010000007_1_32 or JAAITA010000009_1_6. KEGG R00651; MetaNetX MNXR95634.
- O-Acetyl-L-homoserine + H2S → Acetate + Homocysteine in the cytosol. O-acetyl-L-homoserine:hydrogen sulfide S-(3-amino-3-carboxypropyl)transferase (EC 2.5.1.49), encoded by JAAITA010000007_1_32 or JAAITA010000009_1_6. KEGG R01287; MetaNetX MNXR95631.
- O-Acetyl-L-serine + H2S2O3 + trdrd → H+ + Acetate + L-Cysteine + Sulfite + trdox in the cytosol. O3-acetyl-L-serine:thiosulfate 2-amino-2-carboxyethyltransferase (reducing, L-cysteine-forming) (EC 2.5.1.49), encoded by JAAITA010000007_1_32 or JAAITA010000009_1_6 or JAAITA010000010_1_82. KEGG R04859; MetaNetX MNXR95636.

Genes: JAAITA010000007_1_32, JAAITA010000009_1_6, JAAITA010000010_1_82